One subsystem of Rhodosporidium toruloides-GEM_v1.3.0 (ranaabarghout/kinGEMs), a genome-scale metabolic model of Rhodotorula toruloides NP11: 33 reactions and 16 genes.
The model file names no subsystems; reactions are grouped by the subsystem or pathway that their identifiers have in BiGG, VMH, KEGG or MetaCyc, so a group may be only a fragment of its pathway.

- acetaldehyde + H+ + NADH => ethanol + NAD in the mitochondrion. mitochondrial alcohol dehydrogenase (EC 1.1.1.1), encoded by RHTO_03062 or RHTO_03098 or RHTO_04708. Included by getModelFromHomology
- 2-methylbutanal + H+ + NADH => 2-methylbutanol + NAD in the cytoplasm. aldehyde dehydrogenase (2-methylbutanol, NAD) (EC 1.1.1.-, 1.1.1.1, 1.1.1.284), encoded by RHTO_03062 or RHTO_03098 or RHTO_03559. Included by getModelFromHomology
- 2-methylbutanal + H+ + NADH => 2-methylbutanol + NAD in the mitochondrion. aldehyde dehydrogenase (2-methylbutanol, NAD) (EC 1.1.1.1), encoded by RHTO_03062 or RHTO_03098 or RHTO_04708. Included by getModelFromHomology
- H+ + NADH + phenylacetaldehyde => 2-phenylethanol + NAD in the cytoplasm. aldehyde dehydrogenase (2-phenylethanol, NAD) (EC 1.1.1.-, 1.1.1.1, 1.1.1.284), encoded by RHTO_03062 or RHTO_03098 or RHTO_03559. Included by getModelFromHomology
- H+ + NADH + phenylacetaldehyde => 2-phenylethanol + NAD in the mitochondrion. aldehyde dehydrogenase (2-phenylethanol, NAD) (EC 1.1.1.1), encoded by RHTO_03062 or RHTO_03098 or RHTO_04708. Included by getModelFromHomology
- 3-aminopropanal + H2O + NAD => beta-alanine + 2 H+ + NADH in the cytoplasm. aldehyde dehydrogenase (3-aminopropanal, NAD) (EC 1.2.1.3), encoded by RHTO0S_21e01882g or RHTO_04310 or RHTO_04425 or RHTO_05680 or RHTO_05838. Included by getModelFromHomology
- 3-methylbutanal + H+ + NADH => isoamylol + NAD in the cytoplasm. aldehyde dehydrogenase (isoamyl alcohol, NAD) (EC 1.1.1.-, 1.1.1.1, 1.1.1.284), encoded by RHTO_03062 or RHTO_03098 or RHTO_03559. Included by getModelFromHomology
- 3-methylbutanal + H+ + NADH => isoamylol + NAD in the mitochondrion. aldehyde dehydrogenase (isoamyl alcohol, NAD) (EC 1.1.1.1), encoded by RHTO_03062 or RHTO_03098 or RHTO_04708. Included by getModelFromHomology
- H+ + isobutyraldehyde + NADH => isobutanol + NAD in the cytoplasm. aldehyde dehydrogenase (isobutyl alcohol, NAD) (EC 1.1.1.-, 1.1.1.1, 1.1.1.284), encoded by RHTO_03062 or RHTO_03098 or RHTO_03559. Included by getModelFromHomology
- H+ + isobutyraldehyde + NADH => isobutanol + NAD in the mitochondrion. aldehyde dehydrogenase (isobutyl alcohol, NAD) (EC 1.1.1.1), encoded by RHTO_03062 or RHTO_03098 or RHTO_04708. Included by getModelFromHomology
- H2O + NAD + phenylacetaldehyde => 2 H+ + NADH + phenylacetic acid in the cytoplasm. aldehyde dehydrogenase (phenylacetaldehyde, NAD) (EC 1.2.1.3), encoded by RHTO_04310 or RHTO_04425 or RHTO_05838. Included by getModelFromHomology
- H+ + indol-3-ylacetaldehyde + NADH => NAD + tryptophol in the cytoplasm. aldehyde dehydrogenase (tryptophol, NAD) (EC 1.1.1.-, 1.1.1.1, 1.1.1.284), encoded by RHTO_03062 or RHTO_03098 or RHTO_03559. Included by getModelFromHomology
- H+ + indol-3-ylacetaldehyde + NADH => NAD + tryptophol in the mitochondrion. aldehyde dehydrogenase (tryptophol, NAD) (EC 1.1.1.1), encoded by RHTO_03062 or RHTO_03098 or RHTO_04708. Included by getModelFromHomology
- formaldehyde + glutathione + NAD => H+ + NADH + S-formylglutathione in the cytoplasm. formaldehyde dehydrogenase (EC 1.1.1.-, 1.1.1.1, 1.1.1.284), encoded by RHTO_03559. Included by getModelFromHomology
- H2O + NADP(+) + succinic semialdehyde => 2 H+ + NADPH + succinate in the cytoplasm. succinate-semialdehyde dehydrogenase (NADP) (EC 1.2.1.16), encoded by RHTO_02062. Included by getModelFromHomology
- 2-oxoadipic acid + L-glutamate => 2-oxoglutarate + L-2-aminoadipate in the cytoplasm. 2-aminoadipate transaminase (EC 2.6.1.39, 2.6.1.57, 2.6.1.7), encoded by RHTO_07353. Included by getModelFromHomology
- 2-oxoglutarate + L-aspartate => L-glutamate + oxaloacetate in the cytoplasm. aspartate transaminase (EC 2.6.1.1), encoded by RHTO_00425. Included by getModelFromHomology
- 3-(imidazol-4-yl)-2-oxopropyl dihydrogen phosphate + L-glutamate => 2-oxoglutarate + L-histidinol phosphate in the cytoplasm. histidinol-phosphate transaminase (EC 2.6.1.9), encoded by RHTO_06254. Included by getModelFromHomology
- 2-oxoglutarate + erythro-4-hydroxy-L-glutamic acid => 4-hydroxy-2-oxoglutarate + L-glutamate in the cytoplasm. L-erythro-4-hydroxyglutamate:2-oxoglutarate aminotransferase (EC 2.6.1.1), encoded by RHTO_00425. Included by getModelFromHomology
- 3-(4-hydroxyphenyl)pyruvate + L-glutamate => 2-oxoglutarate + L-tyrosine in the cytoplasm. tyrosine transaminase (EC 2.6.1.39, 2.6.1.57), encoded by RHTO_00143 or RHTO_07034. Identified by MENECO to produce biomass components
- 2-oxoglutarate + L-phenylalanine => keto-phenylpyruvate + L-glutamate in the cytoplasm. phenylalanine transaminase (EC 2.6.1.39, 2.6.1.57), encoded by RHTO_00143 or RHTO_07034. Identified by MENECO to produce biomass components
- keto-phenylpyruvate + L-tryptophan => indole-3-pyruvate + L-phenylalanine in the cytoplasm. tryptophan transaminase (EC 2.6.1.57, 2.6.1.7), encoded by RHTO_07034. Identified by MENECO to produce biomass components
- L-phenylalanine + pyruvate => keto-phenylpyruvate + L-alanine in the cytoplasm. phenylalanine transaminase (EC 2.6.1.57, 2.6.1.7), encoded by RHTO_07034. Identified by MENECO to produce biomass components
- 3-(4-hydroxyphenyl)pyruvate + L-alanine => L-tyrosine + pyruvate in the cytoplasm. tyrosine transaminase (EC 2.6.1.57, 2.6.1.7), encoded by RHTO_07034. Identified by MENECO to produce biomass components
- 2-oxoglutarate + L-tryptophan => indole-3-pyruvate + L-glutamate in the cytoplasm. tryptophan transaminase (EC 2.6.1.39, 2.6.1.57), encoded by RHTO_00143 or RHTO_07034. Identified by MENECO to produce biomass components
- ethanol + NAD => acetaldehyde + H+ + NADH in the cytoplasm. alcohol dehydrogenase (ethanol to acetaldehyde) (EC 1.1.1.1), encoded by RHTO_03062. Included by getModelFromHomology
- acetaldehyde + H+ + NADH => ethanol + NAD in the cytoplasm. alcohol dehydrogenase, (acetaldehyde to ethanol) (EC 1.1.1.1), encoded by RHTO_03062 or RHTO_03098. Included by getModelFromHomology
- acetaldehyde + H2O + NAD => acetate + H+ + NADH in the cytoplasm. acetaldehyde dehydrogenase (EC 1.2.1.3), encoded by RHTO0S_21e01882g or RHTO_02062 or RHTO_04310 or RHTO_04425 or RHTO_05680 or RHTO_05838. Included by getModelFromHomology
- L-glutamate + oxaloacetate => 2-oxoglutarate + L-aspartate in the mitochondrion. aspartate transaminase (EC 2.6.1.1), encoded by RHTO_01027. Included by getModelFromHomology
- 2-oxoglutarate + erythro-4-hydroxy-L-glutamic acid => 4-hydroxy-2-oxoglutarate + L-glutamate in the mitochondrion. L-erythro-4-hydroxyglutamate:2-oxoglutarate aminotransferase (EC 2.6.1.1), encoded by RHTO_01027. Included by getModelFromHomology
- 2-oxoglutarate + L-aspartate => L-glutamate + oxaloacetate in the peroxisome. aspartate transaminase (EC 2.6.1.1), encoded by RHTO_00425. Included by getModelFromHomology
- 3-(4-hydroxyphenyl)pyruvate + L-glutamate => 2-oxoglutarate + L-tyrosine in the peroxisome. tyrosine transaminase (EC 2.6.1.1), encoded by RHTO_00425. Included by getModelFromHomology
- 2-oxoglutarate + erythro-4-hydroxy-L-glutamic acid => 4-hydroxy-2-oxoglutarate + L-glutamate in the peroxisome. L-erythro-4-hydroxyglutamate:2-oxoglutarate aminotransferase (EC 2.6.1.1), encoded by RHTO_00425. Included by getModelFromHomology

Subsystem: Tyrosine metabolism